A KEGG organism pathway
Organism: Sinorhizobium meliloti 2011 (Prokaryotes > Bacteria > Alphaproteobacteria > Sinorhizobium)
Genes are placed on KEGG's reference pathway by orthology. The organism may not use every step.

[Reactions]
  Geranylgeranyl diphosphate => Prephytoene diphosphate. 2 Geranylgeranyl diphosphate <=> Diphosphate + Prephytoene diphosphate (R02065, EC 2.5.1.32). Catalysed by 15-cis-phytoene synthase: crtB (SM2011_c02055).
  Prephytoene diphosphate => 15-cis-Phytoene. Prephytoene diphosphate <=> Diphosphate + 15-cis-Phytoene (R04218, EC 2.5.1.32). Catalysed by 15-cis-phytoene synthase: crtB.
  Prephytoene diphosphate => 15-cis-Phytoene. Prephytoene diphosphate <=> all-trans-Phytoene + Diphosphate (R07270, EC 2.5.1.32). Catalysed by 15-cis-phytoene synthase: crtB.

This pathway is Carotenoid biosynthesis - Sinorhizobium meliloti 2011.
KEGG pathway smel00906
Class: Metabolism > Metabolism of terpenoids and polyketides
